A KEGG organism pathway
Organism: Francisella tularensis subsp. novicida U112 (Prokaryotes > Bacteria > other Gammaproteobacteria > Francisella) (part 1 of 2)
Projected from a reference pathway through KEGG orthologs, so not all of it need apply to this organism.

Reaction sequence 1:
Step 1: Pyruvate <=> (S)-2-Acetolactate. (S)-2-Acetolactate + CO2 <=> 2 Pyruvate (R00226, EC 2.2.1.6). Catalysed by acetolactate synthase I/II/III large subunit: ilvB (FTN_1042); acetolactate synthase I/III small subunit: ilvN (FTN_1041).
Step 2: (S)-2-Acetolactate <=> 3-Hydroxy-3-methyl-2-oxobutanoic acid (R05071, EC 1.1.1.86). Catalysed by ketol-acid reductoisomerase: ilvC (FTN_1040).
Step 3: 3-Hydroxy-3-methyl-2-oxobutanoic acid <=> (R)-2,3-Dihydroxy-3-methylbutanoate. (R)-2,3-Dihydroxy-3-methylbutanoate + NADP+ <=> 3-Hydroxy-3-methyl-2-oxobutanoic acid + NADPH + H+ (R04440, EC 1.1.1.86). Catalysed by ketol-acid reductoisomerase: ilvC.
* Alternative to steps 2-3: (S)-2-Acetolactate => (R)-2,3-Dihydroxy-3-methylbutanoate. (R)-2,3-Dihydroxy-3-methylbutanoate + NADP+ <=> (S)-2-Acetolactate + NADPH + H+ (R04439, EC 1.1.1.86). Catalysed by ketol-acid reductoisomerase: ilvC.
Step 4: (R)-2,3-Dihydroxy-3-methylbutanoate <=> 3-Methyl-2-oxobutanoic acid. (R)-2,3-Dihydroxy-3-methylbutanoate <=> 3-Methyl-2-oxobutanoic acid + H2O (R04441, EC 4.2.1.9). Catalysed by dihydroxy-acid dehydratase: ilvD (FTN_1043).
Step 5: 3-Methyl-2-oxobutanoic acid <=> L-Valine. L-Valine + 2-Oxoglutarate <=> 3-Methyl-2-oxobutanoic acid + L-Glutamate (R01214, EC 2.6.1.42). Catalysed by branched-chain amino acid aminotransferase: ilvE (FTN_0063).
Step 6: New starting compound: 2-Oxobutanoate <=> (S)-2-Aceto-2-hydroxybutanoate. Pyruvate + 2-Oxobutanoate <=> (S)-2-Aceto-2-hydroxybutanoate + CO2 (R08648, EC 2.2.1.6). Catalysed by acetolactate synthase I/II/III large subunit: ilvB; acetolactate synthase I/III small subunit: ilvN.
Step 7: (S)-2-Aceto-2-hydroxybutanoate <=> (R)-3-Hydroxy-3-methyl-2-oxopentanoate (R05069, EC 1.1.1.86). Catalysed by ketol-acid reductoisomerase: ilvC.
Step 8: (R)-3-Hydroxy-3-methyl-2-oxopentanoate <=> (R)-2,3-Dihydroxy-3-methylpentanoate. (R)-2,3-Dihydroxy-3-methylpentanoate + NADP+ <=> (R)-3-Hydroxy-3-methyl-2-oxopentanoate + NADPH + H+ (R05068, EC 1.1.1.86). Catalysed by ketol-acid reductoisomerase: ilvC.
Step 9: (R)-2,3-Dihydroxy-3-methylpentanoate <=> (S)-3-Methyl-2-oxopentanoic acid. (R)-2,3-Dihydroxy-3-methylpentanoate <=> (S)-3-Methyl-2-oxopentanoic acid + H2O (R05070, EC 4.2.1.9). Catalysed by dihydroxy-acid dehydratase: ilvD.
Step 10: (S)-3-Methyl-2-oxopentanoic acid <=> L-Isoleucine. L-Isoleucine + 2-Oxoglutarate <=> (S)-3-Methyl-2-oxopentanoic acid + L-Glutamate (R02199, EC 2.6.1.42). Catalysed by branched-chain amino acid aminotransferase: ilvE.

Reaction sequence 2:
Step 1: Phosphoenolpyruvate + D-Erythrose 4-phosphate <=> 2-Dehydro-3-deoxy-D-arabino-heptonate 7-phosphate. Phosphoenolpyruvate + D-Erythrose 4-phosphate + H2O <=> 2-Dehydro-3-deoxy-D-arabino-heptonate 7-phosphate + Orthophosphate (R01826, EC 2.5.1.54). Catalysed by 3-deoxy-7-phosphoheptulonate synthase: aroG (FTN_0842).
Step 2: 2-Dehydro-3-deoxy-D-arabino-heptonate 7-phosphate <=> 3-Dehydroquinate. 2-Dehydro-3-deoxy-D-arabino-heptonate 7-phosphate <=> 3-Dehydroquinate + Orthophosphate (R03083, EC 4.2.3.4). Catalysed by 3-dehydroquinate synthase: aroB (FTN_1135).
Step 3: 3-Dehydroquinate <=> 3-Dehydroshikimate. 3-Dehydroquinate <=> 3-Dehydroshikimate + H2O (R03084, EC 4.2.1.10). Catalysed by 3-dehydroquinate dehydratase II: aroD (FTN_0562).
Step 4: 3-Dehydroshikimate <=> Shikimate. Shikimate + NADP+ <=> 3-Dehydroshikimate + NADPH + H+ (R02413, EC 1.1.1.25). Catalysed by shikimate dehydrogenase: aroE (FTN_0078).
Step 5: Shikimate <=> Shikimate 3-phosphate. ATP + Shikimate <=> ADP + Shikimate 3-phosphate (R02412, EC 2.7.1.71). Catalysed by shikimate kinase: aroK (FTN_1136).
Step 6: Shikimate 3-phosphate <=> 5-O-(1-Carboxyvinyl)-3-phosphoshikimate. Phosphoenolpyruvate + Shikimate 3-phosphate <=> Orthophosphate + 5-O-(1-Carboxyvinyl)-3-phosphoshikimate (R03460, EC 2.5.1.19). Catalysed by 3-phosphoshikimate 1-carboxyvinyltransferase: aroA (FTN_1091).
Step 7: 5-O-(1-Carboxyvinyl)-3-phosphoshikimate <=> Chorismate. 5-O-(1-Carboxyvinyl)-3-phosphoshikimate <=> Chorismate + Orthophosphate (R01714, EC 4.2.3.5). Catalysed by chorismate synthase: aroC (FTN_0402).

Reaction sequence 3:
Step 1: Chorismate <=> Anthranilate. Chorismate + Ammonia <=> Anthranilate + Pyruvate + H2O (R00985, EC 4.1.3.27). Catalysed by anthranilate synthase component I: trpE (FTN_1778); anthranilate synthase component II: pabA (FTN_0823), trpG (FTN_1777). Alternatively: Chorismate + L-Glutamine <=> Anthranilate + Pyruvate + L-Glutamate (R00986, EC 4.1.3.27). Catalysed by anthranilate synthase component I: trpE; anthranilate synthase component II: pabA, trpG.
Step 2: Anthranilate <=> N-(5-Phospho-D-ribosyl)anthranilate. N-(5-Phospho-D-ribosyl)anthranilate + Diphosphate <=> Anthranilate + 5-Phospho-alpha-D-ribose 1-diphosphate (R01073, EC 2.4.2.18). Catalysed by anthranilate phosphoribosyltransferase: trpD (FTN_1776).
Step 3: N-(5-Phospho-D-ribosyl)anthranilate <=> 1-(2-Carboxyphenylamino)-1-deoxy-D-ribulose 5-phosphate (R03509, EC 5.3.1.24). Catalysed by indole-3-glycerol phosphate synthase / phosphoribosylanthranilate isomerase: FTN_1770.
Step 4: 1-(2-Carboxyphenylamino)-1-deoxy-D-ribulose 5-phosphate <=> Indoleglycerol phosphate. 1-(2-Carboxyphenylamino)-1-deoxy-D-ribulose 5-phosphate <=> Indoleglycerol phosphate + CO2 + H2O (R03508, EC 4.1.1.48). Catalysed by indole-3-glycerol phosphate synthase / phosphoribosylanthranilate isomerase: FTN_1770.
Step 5: Indoleglycerol phosphate <=> L-Tryptophan. L-Serine + Indoleglycerol phosphate <=> L-Tryptophan + D-Glyceraldehyde 3-phosphate + H2O (R02722, EC 4.2.1.20). Catalysed by tryptophan synthase alpha chain: trpA (FTN_1740); tryptophan synthase beta chain: trpB (FTN_1739).

Reaction sequence 4:
Step 1: L-Aspartate <=> 4-Phospho-L-aspartate. ATP + L-Aspartate <=> ADP + 4-Phospho-L-aspartate (R00480, EC 2.7.2.4). Catalysed by aspartate kinase: lysC (FTN_1730); bifunctional aspartokinase / homoserine dehydrogenase 1: thrA (FTN_0525).
Step 2: 4-Phospho-L-aspartate <=> L-Aspartate 4-semialdehyde. L-Aspartate 4-semialdehyde + Orthophosphate + NADP+ <=> 4-Phospho-L-aspartate + NADPH + H+ (R02291, EC 1.2.1.11). Catalysed by aspartate-semialdehyde dehydrogenase: asd (FTN_0524).
Step 3: L-Aspartate 4-semialdehyde <=> L-Homoserine. L-Homoserine + NAD+ <=> L-Aspartate 4-semialdehyde + NADH + H+ (R01773, EC 1.1.1.3). Catalysed by bifunctional aspartokinase / homoserine dehydrogenase 1: thrA. Alternatively: L-Homoserine + NADP+ <=> L-Aspartate 4-semialdehyde + NADPH + H+ (R01775, EC 1.1.1.3). Catalysed by bifunctional aspartokinase / homoserine dehydrogenase 1: thrA.
Step 4: L-Homoserine <=> O-Phospho-L-homoserine. ATP + L-Homoserine <=> ADP + O-Phospho-L-homoserine (R01771, EC 2.7.1.39). Catalysed by homoserine kinase: thrB (FTN_0526).
Step 5: O-Phospho-L-homoserine <=> L-Threonine. O-Phospho-L-homoserine + H2O <=> L-Threonine + Orthophosphate (R01466, EC 4.2.3.1). Catalysed by threonine synthase: thrC (FTN_0527), FTN_1044.

Reaction sequence 5:
Step 1: 3-Methyl-2-oxobutanoic acid + Acetyl-CoA <=> alpha-Isopropylmalate. alpha-Isopropylmalate + CoA <=> Acetyl-CoA + 3-Methyl-2-oxobutanoic acid + H2O (R01213, EC 2.3.3.13). Catalysed by 2-isopropylmalate synthase: leuA (FTN_0062).
Step 2: alpha-Isopropylmalate <=> (2R,3S)-3-Isopropylmalate. alpha-Isopropylmalate <=> 2-Isopropylmaleate + H2O (R03968, EC 4.2.1.33). Catalysed by 3-isopropylmalate/(R)-2-methylmalate dehydratase large subunit: leuC (FTN_0061); 3-isopropylmalate/(R)-2-methylmalate dehydratase small subunit: leuD (FTN_0060). Then: (2R,3S)-3-Isopropylmalate <=> 2-Isopropylmaleate + H2O (R04001, EC 4.2.1.33). Catalysed by 3-isopropylmalate/(R)-2-methylmalate dehydratase large subunit: leuC; 3-isopropylmalate/(R)-2-methylmalate dehydratase small subunit: leuD.
Step 3: (2R,3S)-3-Isopropylmalate => 4-Methyl-2-oxopentanoate. (2R,3S)-3-Isopropylmalate + NAD+ <=> (2S)-2-Isopropyl-3-oxosuccinate + NADH + H+ (R04426, EC 1.1.1.85). Catalysed by 3-isopropylmalate dehydrogenase: leuB (FTN_0059). Then: 4-Methyl-2-oxopentanoate + CO2 <=> (2S)-2-Isopropyl-3-oxosuccinate (R01652). Non-enzymatic.

Reaction sequence 6 (genes listed for only part of it):
Step 1: L-Glutamate <=> L-Glutamyl-tRNA(Glu). tRNA(Glu) + L-Glutamate + ATP <=> L-Glutamyl-tRNA(Glu) + Diphosphate + AMP (R05578, EC 6.1.1.17). Catalysed by glutamyl-tRNA synthetase: gltX (FTN_0221).
Step 2: L-Glutamyl-tRNA(Glu) <=> (S)-4-Amino-5-oxopentanoate. L-Glutamyl-tRNA(Glu) + NADPH + H+ <=> (S)-4-Amino-5-oxopentanoate + tRNA(Glu) + NADP+ (R04109, EC 1.2.1.70). Catalysed by glutamyl-tRNA reductase: hemA (FTN_1546).
Step 3: (S)-4-Amino-5-oxopentanoate <=> 5-Aminolevulinate. 5-Aminolevulinate <=> (S)-4-Amino-5-oxopentanoate (R02272, EC 5.4.3.8). Catalysed by glutamate-1-semialdehyde 2,1-aminomutase: hemL (FTN_0805).
Step 4: 5-Aminolevulinate <=> Porphobilinogen. 2 5-Aminolevulinate <=> Porphobilinogen + 2 H2O (R00036, EC 4.2.1.24). Catalysed by porphobilinogen synthase: hemB (FTN_0553).
Step 5: Porphobilinogen <=> Hydroxymethylbilane. 4 Porphobilinogen + H2O <=> Hydroxymethylbilane + 4 Ammonia (R00084, EC 2.5.1.61). Catalysed by hydroxymethylbilane synthase: hemC (FTN_0135).
Step 6: Hydroxymethylbilane <=> Uroporphyrinogen III. Hydroxymethylbilane <=> Uroporphyrinogen III + H2O (R03165, EC 4.2.1.75). Catalysed by uroporphyrinogen-III synthase: hemD (FTN_1373).
Step 7: Uroporphyrinogen III <=> Coproporphyrinogen III. Uroporphyrinogen III <=> Coproporphyrinogen III + 4 CO2 (R03197, EC 4.1.1.37). Catalysed by uroporphyrinogen decarboxylase: hemE (FTN_1664).
Step 8: Coproporphyrinogen III <=> Protoporphyrinogen IX. Coproporphyrinogen III + Oxygen <=> Protoporphyrinogen IX + 2 CO2 + 2 H2O (R03220, EC 1.3.3.3). Catalysed by coproporphyrinogen III oxidase: hemF (FTN_0953).
Step 9: Protoporphyrinogen IX => Protoporphyrin. Reaction R03222 or R09489 or R12605. No gene is listed for this step.
Step 10: Protoporphyrin <=> Heme. Protoporphyrin + Fe2+ <=> Heme + 2 H+ (R00310, EC 4.98.1.1). Catalysed by protoporphyrin/coproporphyrin ferrochelatase: hemH (FTN_1120).

Reaction sequence 7 (genes listed for only part of it):
Step 1: GTP <=> 2,5-Diamino-6-(5-phospho-D-ribosylamino)pyrimidin-4(3H)-one. GTP + 4 H2O <=> Formate + 2,5-Diamino-6-(5-phospho-D-ribosylamino)pyrimidin-4(3H)-one + 2 Orthophosphate (R00425, EC 3.5.4.25). Catalysed by 3,4-dihydroxy 2-butanone 4-phosphate synthase / GTP cyclohydrolase II: ribAB (FTN_0112).
Step 2: 2,5-Diamino-6-(5-phospho-D-ribosylamino)pyrimidin-4(3H)-one <=> 5-Amino-6-(5'-phosphoribosylamino)uracil. 2,5-Diamino-6-(5-phospho-D-ribosylamino)pyrimidin-4(3H)-one + H2O <=> 5-Amino-6-(5'-phosphoribosylamino)uracil + Ammonia (R03459, EC 3.5.4.26). Catalysed by diaminohydroxyphosphoribosylaminopyrimidine deaminase / 5-amino-6-(5-phosphoribosylamino)uracil reductase: ribD (FTN_0114).
Step 3: 5-Amino-6-(5'-phosphoribosylamino)uracil <=> 5-Amino-6-(5'-phospho-D-ribitylamino)uracil. 5-Amino-6-(5'-phospho-D-ribitylamino)uracil + NADP+ <=> 5-Amino-6-(5'-phosphoribosylamino)uracil + NADPH + H+ (R03458, EC 1.1.1.193). Catalysed by diaminohydroxyphosphoribosylaminopyrimidine deaminase / 5-amino-6-(5-phosphoribosylamino)uracil reductase: ribD.
Step 4: 5-Amino-6-(5'-phospho-D-ribitylamino)uracil <=> 5-Amino-6-(1-D-ribitylamino)uracil. Reaction R07280. No gene is listed for this step.
Step 5: New starting compound: D-Ribulose 5-phosphate <=> L-3,4-Dihydroxybutan-2-one 4-phosphate. D-Ribulose 5-phosphate <=> L-3,4-Dihydroxybutan-2-one 4-phosphate + Formate (R07281, EC 4.1.99.12). Catalysed by 3,4-dihydroxy 2-butanone 4-phosphate synthase / GTP cyclohydrolase II: ribAB.
Step 6: 5-Amino-6-(1-D-ribitylamino)uracil + L-3,4-Dihydroxybutan-2-one 4-phosphate <=> 6,7-Dimethyl-8-(D-ribityl)lumazine. 5-Amino-6-(1-D-ribitylamino)uracil + L-3,4-Dihydroxybutan-2-one 4-phosphate <=> 6,7-Dimethyl-8-(D-ribityl)lumazine + 2 H2O + Orthophosphate (R04457, EC 2.5.1.78). Catalysed by 6,7-dimethyl-8-ribityllumazine synthase: ribH (FTN_0111).
Step 7: 6,7-Dimethyl-8-(D-ribityl)lumazine <=> Riboflavin. 2 6,7-Dimethyl-8-(D-ribityl)lumazine <=> Riboflavin + 5-Amino-6-(1-D-ribitylamino)uracil (R00066, EC 2.5.1.9). Catalysed by riboflavin synthase: ribC (FTN_0113).
Step 8: Riboflavin <=> FMN. ATP + Riboflavin <=> ADP + FMN (R00549, EC 2.7.1.26). Catalysed by riboflavin kinase / FMN adenylyltransferase: ribF (FTN_0442).
Step 9: FMN <=> FAD. ATP + FMN <=> Diphosphate + FAD (R00161, EC 2.7.7.2). Catalysed by riboflavin kinase / FMN adenylyltransferase: ribF.

Reaction sequence 8 (genes listed for only part of it):
Step 1: Chorismate <=> 4-Hydroxybenzoate. 4-Hydroxybenzoate + Pyruvate <=> Chorismate (R01302, EC 4.1.3.40). Catalysed by chorismate lyase: ubiC (FTN_0386).
Step 2: 4-Hydroxybenzoate + all-trans-Polyprenyl diphosphate <=> 4-Hydroxy-3-polyprenylbenzoate. all-trans-Polyprenyl diphosphate + 4-Hydroxybenzoate <=> 4-Hydroxy-3-polyprenylbenzoate + Diphosphate (R05000, EC 2.5.1.39). Catalysed by 4-hydroxybenzoate polyprenyltransferase: ubiA (FTN_0385).
Step 3: 4-Hydroxy-3-polyprenylbenzoate <=> 2-Polyprenylphenol. Reaction R04985. No gene is listed for this step.
Step 4: 2-Polyprenylphenol <=> 2-Polyprenyl-6-hydroxyphenol. 2-Polyprenylphenol + NADPH + H+ + Oxygen <=> 2-Polyprenyl-6-hydroxyphenol + NADP+ + H2O (R08768, EC 1.14.13.240). Catalysed by 2-polyprenylphenol 6-hydroxylase: ubiF (FTN_1236).
Step 5: 2-Polyprenyl-6-hydroxyphenol <=> 2-Polyprenyl-6-methoxyphenol. 2-Polyprenyl-6-hydroxyphenol + S-Adenosyl-L-methionine <=> 2-Polyprenyl-6-methoxyphenol + S-Adenosyl-L-homocysteine (R08769, EC 2.1.1.222). Catalysed by 2-polyprenyl-6-hydroxyphenyl methylase / 3-demethylubiquinone-9 3-methyltransferase: ubiG (FTN_0321).
Step 6: 2-Polyprenyl-6-methoxyphenol <=> 2-Methoxy-6-all-trans-polyprenyl-1,4-benzoquinol. 2-Polyprenyl-6-methoxyphenol + Oxygen <=> 2-Methoxy-6-all-trans-polyprenyl-1,4-benzoquinol + H2O (R12658, EC 1.14.13.-). Catalysed by 2-octaprenyl-6-methoxyphenol hydroxylase: ubiH (FTN_1237).
Step 7: 2-Methoxy-6-all-trans-polyprenyl-1,4-benzoquinol <=> 5-Methoxy-2-methyl-3-(all-trans-polyprenyl)benzene-1,4-diol. S-Adenosyl-L-methionine + 2-Methoxy-6-all-trans-polyprenyl-1,4-benzoquinol <=> S-Adenosyl-L-homocysteine + 5-Methoxy-2-methyl-3-(all-trans-polyprenyl)benzene-1,4-diol (R09737, EC 2.1.1.201). Catalysed by demethylmenaquinone methyltransferase / 2-methoxy-6-polyprenyl-1,4-benzoquinol methylase: ubiE (FTN_0461).
Step 8: 5-Methoxy-2-methyl-3-(all-trans-polyprenyl)benzene-1,4-diol <=> 3-Demethylubiquinol. 5-Methoxy-2-methyl-3-(all-trans-polyprenyl)benzene-1,4-diol + Reduced acceptor + Oxygen <=> 3-Demethylubiquinol + Acceptor + H2O (R12067, EC 1.14.99.60). Catalysed by 3-demethoxyubiquinol 3-hydroxylase: FTN_0978.
Step 9: 3-Demethylubiquinol <=> Ubiquinol. S-Adenosyl-L-methionine + 3-Demethylubiquinol <=> S-Adenosyl-L-homocysteine + Ubiquinol (R12657, EC 2.1.1.64). Catalysed by 2-polyprenyl-6-hydroxyphenyl methylase / 3-demethylubiquinone-9 3-methyltransferase: ubiG.

Reaction sequence 9 (genes listed for only part of it):
Step 1: D-Glyceraldehyde 3-phosphate + Pyruvate <=> 1-Deoxy-D-xylulose 5-phosphate. Pyruvate + D-Glyceraldehyde 3-phosphate <=> 1-Deoxy-D-xylulose 5-phosphate + CO2 (R05636, EC 2.2.1.7). Catalysed by 1-deoxy-D-xylulose-5-phosphate synthase: dxs (FTN_0896).
Step 2: 1-Deoxy-D-xylulose 5-phosphate <=> 2-C-Methyl-D-erythritol 4-phosphate. 2-C-Methyl-D-erythritol 4-phosphate + NADP+ <=> 1-Deoxy-D-xylulose 5-phosphate + NADPH + H+ (R05688, EC 1.1.1.267). Catalysed by 1-deoxy-D-xylulose-5-phosphate reductoisomerase: dxr (FTN_1483).
Step 3: 2-C-Methyl-D-erythritol 4-phosphate <=> 4-(Cytidine 5'-diphospho)-2-C-methyl-D-erythritol. 2-C-Methyl-D-erythritol 4-phosphate + CTP <=> 4-(Cytidine 5'-diphospho)-2-C-methyl-D-erythritol + Diphosphate (R05633, EC 2.7.7.60). Catalysed by 2-C-methyl-D-erythritol 4-phosphate cytidylyltransferase: ispD (FTN_0623).
Step 4: 4-(Cytidine 5'-diphospho)-2-C-methyl-D-erythritol <=> 2-Phospho-4-(cytidine 5'-diphospho)-2-C-methyl-D-erythritol. 4-(Cytidine 5'-diphospho)-2-C-methyl-D-erythritol + ATP <=> 2-Phospho-4-(cytidine 5'-diphospho)-2-C-methyl-D-erythritol + ADP (R05634, EC 2.7.1.148). Catalysed by 4-diphosphocytidyl-2-C-methyl-D-erythritol kinase: ispE (FTN_0146).
Step 5: 2-Phospho-4-(cytidine 5'-diphospho)-2-C-methyl-D-erythritol <=> 2-C-Methyl-D-erythritol 2,4-cyclodiphosphate. 2-Phospho-4-(cytidine 5'-diphospho)-2-C-methyl-D-erythritol <=> 2-C-Methyl-D-erythritol 2,4-cyclodiphosphate + CMP (R05637, EC 4.6.1.12). Catalysed by 2-C-methyl-D-erythritol 2,4-cyclodiphosphate synthase: ispF (FTN_1110).
Step 6: 2-C-Methyl-D-erythritol 2,4-cyclodiphosphate <=> 1-Hydroxy-2-methyl-2-butenyl 4-diphosphate. 2-C-Methyl-D-erythritol 2,4-cyclodiphosphate + 2 Reduced ferredoxin <=> 1-Hydroxy-2-methyl-2-butenyl 4-diphosphate + H2O + 2 Oxidized ferredoxin (R08689, EC 1.17.7.1). Catalysed by (E)-4-hydroxy-3-methylbut-2-enyl-diphosphate synthase: ispG (FTN_1076). Alternatively: 1-Hydroxy-2-methyl-2-butenyl 4-diphosphate + H2O + Oxidized flavodoxin <=> 2-C-Methyl-D-erythritol 2,4-cyclodiphosphate + Reduced flavodoxin (R10859, EC 1.17.7.3). Catalysed by (E)-4-hydroxy-3-methylbut-2-enyl-diphosphate synthase: ispG.
Step 7: 1-Hydroxy-2-methyl-2-butenyl 4-diphosphate <=> Isopentenyl diphosphate. 1-Hydroxy-2-methyl-2-butenyl 4-diphosphate + 2 Reduced ferredoxin + 2 H+ <=> Isopentenyl diphosphate + 2 Oxidized ferredoxin + H2O (R05884, EC 1.17.7.4). Catalysed by 4-hydroxy-3-methylbut-2-en-1-yl diphosphate reductase: lytB (FTN_0348).
Step 8: Isopentenyl diphosphate <=> Dimethylallyl diphosphate. Reaction R01123. No gene is listed for this step.

Reaction sequence 10 (genes listed for only part of it):
Step 1: L-Aspartate <=> 4-Phospho-L-aspartate. Reaction R00480 (lysC, thrA), as in step 1 of reaction sequence 4.
Step 2: 4-Phospho-L-aspartate <=> L-Aspartate 4-semialdehyde. Reaction R02291 (asd), as in step 2 of reaction sequence 4.
Step 3: L-Aspartate 4-semialdehyde <=> (2S,4S)-4-Hydroxy-2,3,4,5-tetrahydrodipicolinate. L-Aspartate 4-semialdehyde + Pyruvate <=> (2S,4S)-4-Hydroxy-2,3,4,5-tetrahydrodipicolinate + H2O (R10147, EC 4.3.3.7). Catalysed by 4-hydroxy-tetrahydrodipicolinate synthase: dapA (FTN_1728).
Step 4: (2S,4S)-4-Hydroxy-2,3,4,5-tetrahydrodipicolinate <=> 2,3,4,5-Tetrahydrodipicolinate. 2,3,4,5-Tetrahydrodipicolinate + NAD+ + H2O <=> (2S,4S)-4-Hydroxy-2,3,4,5-tetrahydrodipicolinate + NADH + H+ (R04198, EC 1.17.1.8). Catalysed by 4-hydroxy-tetrahydrodipicolinate reductase: dapB (FTN_1729). Alternatively: 2,3,4,5-Tetrahydrodipicolinate + NADP+ + H2O <=> (2S,4S)-4-Hydroxy-2,3,4,5-tetrahydrodipicolinate + NADPH + H+ (R04199, EC 1.17.1.8). Catalysed by 4-hydroxy-tetrahydrodipicolinate reductase: dapB.
Step 5: 2,3,4,5-Tetrahydrodipicolinate <=> LL-2,6-Diaminoheptanedioate. Reaction R07613. No gene is listed for this step.
Step 6: LL-2,6-Diaminoheptanedioate <=> meso-2,6-Diaminoheptanedioate. Reaction R02735. No gene is listed for this step.
Step 7: meso-2,6-Diaminoheptanedioate <=> L-Lysine. meso-2,6-Diaminoheptanedioate <=> L-Lysine + CO2 (R00451, EC 4.1.1.20). Catalysed by diaminopimelate decarboxylase: lysA (FTN_1530), FTN_1684, FTN_1726.

Reaction sequence 11:
Step 1: L-Valine <=> 3-Methyl-2-oxobutanoic acid. Reaction R01214 (ilvE), as in step 5 of reaction sequence 1.
Step 2: 3-Methyl-2-oxobutanoic acid <=> 2-Dehydropantoate. 5,10-Methylenetetrahydrofolate + 3-Methyl-2-oxobutanoic acid + H2O <=> Tetrahydrofolate + 2-Dehydropantoate (R01226, EC 2.1.2.11). Catalysed by 3-methyl-2-oxobutanoate hydroxymethyltransferase: panB (FTN_1352).
Step 3: 2-Dehydropantoate <=> (R)-Pantoate. (R)-Pantoate + NADP+ <=> 2-Dehydropantoate + NADPH + H+ (R02472, EC 1.1.1.169). Catalysed by 2-dehydropantoate 2-reductase: FTN_1351.
Step 4: New starting compound: L-Aspartate <=> beta-Alanine. L-Aspartate <=> beta-Alanine + CO2 (R00489, EC 4.1.1.11, 4.1.1.15). Catalysed by aspartate 1-decarboxylase: panD (FTN_1354); glutamate decarboxylase: FTN_1701.
Step 5: (R)-Pantoate + beta-Alanine <=> Pantothenate. ATP + (R)-Pantoate + beta-Alanine <=> AMP + Diphosphate + Pantothenate (R02473, EC 6.3.2.1). Catalysed by pantoate--beta-alanine ligase: panC (FTN_1353).

Reaction sequence 12 (genes listed for only part of it):
Step 1: Acetyl-CoA + Oxaloacetate <=> Citrate. Citrate + CoA <=> Acetyl-CoA + H2O + Oxaloacetate (R00351, EC 2.3.3.1). Catalysed by citrate synthase: gltA (FTN_1640).
Step 2: Citrate <=> cis-Aconitate. Citrate <=> cis-Aconitate + H2O (R01325, EC 4.2.1.3). Catalysed by aconitate hydratase: acnA (FTN_1623).
Step 3: cis-Aconitate <=> Isocitrate. Isocitrate <=> cis-Aconitate + H2O (R01900, EC 4.2.1.3). Catalysed by aconitate hydratase: acnA.
Step 4: Isocitrate <=> Glyoxylate. Reaction R00479. No gene is listed for this step.
Step 5: Acetyl-CoA + Glyoxylate => (S)-Malate. Reaction R00472 or R00473 then R10612. No gene is listed for this step.
Step 6: (S)-Malate <=> Oxaloacetate. (S)-Malate + NAD+ <=> Oxaloacetate + NADH + H+ (R00342, EC 1.1.1.37). Catalysed by malate dehydrogenase: mdh (FTN_0980).

Reaction sequence 13:
Step 1: Chorismate <=> Prephenate (R01715, EC 5.4.99.5). Catalysed by chorismate mutase: FTN_0033; chorismate mutase: aroH (FTN_0349).
Step 2: Prephenate <=> Phenylpyruvate. Prephenate <=> Phenylpyruvate + H2O + CO2 (R01373, EC 4.2.1.51, 4.2.1.91). Catalysed by cyclohexadienyl dehydratase: FTN_0191; prephenate dehydratase: pheA (FTN_0748).
Step 3: Phenylpyruvate <=> L-Phenylalanine. L-Phenylalanine + 2-Oxoglutarate <=> Phenylpyruvate + L-Glutamate (R00694, EC 2.6.1.1). Catalysed by aspartate aminotransferase: FTN_0410, FTN_1146, aspC (FTN_1725).

Reaction sequence 14 (genes listed for only part of it):
Step 1: D-Glucose 1-phosphate <=> ADP-glucose. ATP + D-Glucose 1-phosphate <=> Diphosphate + ADP-glucose (R00948, EC 2.7.7.27). Catalysed by glucose-1-phosphate adenylyltransferase: glgC (FTN_0515).
Step 2: ADP-glucose <=> Amylose. ADP-glucose + Amylose <=> ADP + Amylose (R02421, EC 2.4.1.21). Catalysed by starch synthase: glgA (FTN_0516).
Step 3: Amylose <=> Starch (R02110, EC 2.4.1.18). Catalysed by 1,4-alpha-glucan branching enzyme: glgB (FTN_0513).
Step 4: Starch <=> Maltodextrin. Reaction R11261. No gene is listed for this step.
Step 5: Maltodextrin <=> 1-alpha-D-[(1->4)-alpha-D-Glucosyl](n-1)-alpha-D-glucopyranoside. Reaction R01824. No gene is listed for this step.
Step 6: 1-alpha-D-[(1->4)-alpha-D-Glucosyl](n-1)-alpha-D-glucopyranoside <=> alpha,alpha-Trehalose. Reaction R11256. No gene is listed for this step.

Reaction sequence 15 (genes listed for only part of it):
Step 1: Ammonia <=> L-Glutamine. ATP + L-Glutamate + Ammonia <=> ADP + Orthophosphate + L-Glutamine (R00253, EC 6.3.1.2). Catalysed by glutamine synthetase: glnA (FTN_0172).
Step 2: L-Glutamine <=> Carbamoyl phosphate. 2 ATP + L-Glutamine + HCO3- + H2O <=> 2 ADP + Orthophosphate + L-Glutamate + Carbamoyl phosphate (R00575, EC 6.3.5.5). Catalysed by carbamoyl-phosphate synthase large subunit: carB (FTN_0020); carbamoyl-phosphate synthase small subunit: carA (FTN_0021).
Step 3: Carbamoyl phosphate <=> L-Citrulline. Reaction R01398. No gene is listed for this step.
Step 4: L-Citrulline <=> N-(L-Arginino)succinate. Reaction R01954. No gene is listed for this step.
Step 5: N-(L-Arginino)succinate <=> L-Arginine. Reaction R01086. No gene is listed for this step.
Step 6: L-Arginine <=> CO2 + Ammonia. L-Arginine + 2 H2O <=> L-Ornithine + CO2 + 2 Ammonia (R13308, EC 3.5.3.27). Catalysed by arginine dihydrolase: FTN_0854.

Reaction sequence 16 (genes listed for only part of it):
Step 1: Dimethylallyl diphosphate + Isopentenyl diphosphate <=> Geranyl diphosphate. Dimethylallyl diphosphate + Isopentenyl diphosphate <=> Diphosphate + Geranyl diphosphate (R01658, EC 2.5.1.1). Catalysed by farnesyl diphosphate synthase: ispA (FTN_1470).
Step 2: Geranyl diphosphate + Isopentenyl diphosphate <=> trans,trans-Farnesyl diphosphate. Geranyl diphosphate + Isopentenyl diphosphate <=> Diphosphate + trans,trans-Farnesyl diphosphate (R02003, EC 2.5.1.10). Catalysed by farnesyl diphosphate synthase: ispA.
Step 3: trans,trans-Farnesyl diphosphate + Isopentenyl diphosphate <=> Geranylgeranyl diphosphate. Reaction R02061. No gene is listed for this step.

Further reactions:
* 3-Oxo-OPC8-CoA <=> OPC6-CoA. OPC6-CoA + Acetyl-CoA <=> CoA + 3-Oxo-OPC8-CoA (R07891, EC 2.3.1.16). Catalysed by acetyl-CoA acyltransferase: fadA (FTN_1439).
* 3-Oxo-OPC6-CoA <=> OPC4-CoA. OPC4-CoA + Acetyl-CoA <=> CoA + 3-Oxo-OPC6-CoA (R07895, EC 2.3.1.16). Catalysed by acetyl-CoA acyltransferase: fadA.
* 3-Oxo-OPC4-CoA <=> (+)-7-Isojasmonic acid CoA. (+)-7-Isojasmonic acid CoA + Acetyl-CoA <=> CoA + 3-Oxo-OPC4-CoA (R07899, EC 2.3.1.16). Catalysed by acetyl-CoA acyltransferase: fadA.
* Acetyl-CoA <=> Acetoacetyl-CoA. 2 Acetyl-CoA <=> CoA + Acetoacetyl-CoA (R00238, EC 2.3.1.16). Catalysed by acetyl-CoA acyltransferase: fadA.
* 2-Phosphoglycolate <=> Glycolate. 2-Phosphoglycolate + H2O <=> Glycolate + Orthophosphate (R01334, EC 3.1.3.18). Catalysed by phosphoglycolate phosphatase: gph (FTN_0582).
* Glycine <=> L-Serine. 5,10-Methylenetetrahydrofolate + Glycine + H2O <=> Tetrahydrofolate + L-Serine (R00945, EC 2.1.2.1). Catalysed by glycine hydroxymethyltransferase: glyA (FTN_1259).
* Glycine <=> Ammonia. Glycine + Tetrahydrofolate + NAD+ <=> 5,10-Methylenetetrahydrofolate + Ammonia + CO2 + NADH + H+ (R01221, EC 1.4.1.27). Catalysed by glycine cleavage system P protein (glycine dehydrogenase) subunit 1: gcvP1 (FTN_0507); glycine cleavage system P protein (glycine dehydrogenase) subunit 2: gcvP2 (FTN_0508); dihydrolipoyl dehydrogenase: lpdA (FTN_1492); glycine cleavage system T protein (aminomethyltransferase): gcvT (FTN_0505); glycine cleavage system H protein: gcvH (FTN_0506), gcvH1 (FTN_1194).
* Demethylmenaquinol <=> Menaquinol. Demethylmenaquinol + S-Adenosyl-L-methionine <=> Menaquinol + S-Adenosyl-L-homocysteine (R09736, EC 2.1.1.163). Catalysed by demethylmenaquinone methyltransferase / 2-methoxy-6-polyprenyl-1,4-benzoquinol methylase: ubiE.
* D-Fructose 6-phosphate <=> D-Mannose 6-phosphate. D-Mannose 6-phosphate <=> D-Fructose 6-phosphate (R00772, EC 5.3.1.8). Catalysed by mannose-6-phosphate isomerase: FTN_0408.
* D-Mannose 6-phosphate <=> D-Mannose 1-phosphate (R01818, EC 5.4.2.8). Catalysed by phosphomannomutase: manB (FTN_1417).
* D-Mannose 1-phosphate <=> GDP-mannose. GTP + D-Mannose 1-phosphate <=> Diphosphate + GDP-mannose (R00885, EC 2.7.7.13). Catalysed by mannose-1-phosphate guanylyltransferase: manC (FTN_1418).
* Anthraniloyl-CoA <=> 2-Methylquinolin-4-ol. Anthraniloyl-CoA + 2 Malonyl-CoA <=> 2-Methylquinolin-4-ol + 3 CO2 + 3 CoA (R12049, EC 2.3.1.-). Catalysed by acyl carrier protein: acpP (FTN_1340).
* Indoleglycerol phosphate <=> Indole. Indoleglycerol phosphate <=> Indole + D-Glyceraldehyde 3-phosphate (R02340, EC 4.2.1.20). Catalysed by tryptophan synthase alpha chain: trpA; tryptophan synthase beta chain: trpB.
* L-Methionine <=> S-Adenosyl-L-methionine. Orthophosphate + Diphosphate + S-Adenosyl-L-methionine <=> ATP + L-Methionine + H2O (R00177, EC 2.5.1.6). Catalysed by S-adenosylmethionine synthetase: metK (FTN_1563).

This pathway is Biosynthesis of secondary metabolites - Francisella tularensis subsp. novicida U112.
KEGG pathway ftn01110
Class: Pathway map
